Membrane Lipid Metabolism in Escherichia coli str. K-12 substr. MG1655
Subsystem of iJO1366_Atsumi2008 (zakandrewking/hindsight), a genome-scale metabolic model of Escherichia coli str. K-12 substr. MG1655. It holds 41 reactions and 15 genes.

1. Acetyl-CoA acyltransferase (hexadecanoyl-CoA), (r)
   CoA + 3-Oxooctadecanoyl-CoA ⇌ Palmitoyl-CoA (n-C16:0CoA) + Acetyl-CoA  (cytosol)
   Genes: fadI or fadA

2. Acetyl-CoA C-acetyltransferase, EC 2.3.1.9
   2 Acetyl-CoA ⇌ Acetoacetyl-CoA + CoA  (cytosol)
   Genes: atoB or fadI or fadA

3. 3-hydroxyacyl-CoA dehydrogenase (acetoacetyl-CoA), EC 1.1.1.35
   Acetoacetyl-CoA + NADH + H+ ⇌ (S)-3-Hydroxybutanoyl-CoA + NAD+  (cytosol)
   Genes: fadB or fadJ

4. 3-hydroxyacyl-CoA dehydratase (3-hydroxybutanoyl-CoA), EC 4.2.1.150, 4.2.1.17, 4.2.1.55
   (S)-3-Hydroxybutanoyl-CoA ⇌ H2O + Crotonoyl-CoA  (cytosol)
   Genes: fadB or fadJ

5. Acyl-CoA dehydrogenase (butanoyl-CoA), EC 1.3.3.6, 1.3.8.1, 1.3.8.7
   Butanoyl-CoA + FAD ⇌ Crotonoyl-CoA + FADH2  (cytosol)
   Genes: fadE

6. Acetyl-CoA C-acyltransferase (butanoyl-CoA) (r), EC 2.3.1.16, 2.3.1.9
   Butanoyl-CoA + Acetyl-CoA ⇌ CoA + 3-Oxohexanoyl-CoA  (cytosol)
   Genes: fadI or fadA

7. 3-hydroxyacyl-CoA dehydrogenase (3-oxohexanoyl-CoA), EC 1.1.1.211, 1.1.1.35
   NADH + H+ + 3-Oxohexanoyl-CoA ⇌ (S)-3-Hydroxyhexanoyl-CoA + NAD+  (cytosol)
   Genes: fadB or fadJ

8. 3-hydroxyacyl-CoA dehydratase (3-hydroxyhexanoyl-CoA), EC 4.2.1.17, 4.2.1.74
   (S)-3-Hydroxyhexanoyl-CoA ⇌ H2O + Trans-Hex-2-enoyl-CoA  (cytosol)
   Genes: fadB or fadJ

9. Acyl-CoA dehydrogenase (hexanoyl-CoA), EC 1.3.99.3
   FAD + Hexanoyl-CoA (n-C6:0CoA) ⇌ FADH2 + Trans-Hex-2-enoyl-CoA  (cytosol)
   Genes: fadE

10. Acetyl-CoA C-acyltransferase (hexanoyl-CoA) (r), EC 2.3.1.9
   Acetyl-CoA + Hexanoyl-CoA (n-C6:0CoA) ⇌ CoA + 3-Oxooctanoyl-CoA  (cytosol)
   Genes: fadI or fadA

11. 3-hydroxyacyl-CoA dehydrogenase (3-oxooctanoyl-CoA), EC 1.1.1.211, 1.1.1.35
   H+ + NADH + 3-Oxooctanoyl-CoA ⇌ NAD+ + (S)-3-Hydroxyoctanoyl-CoA  (cytosol)
   Genes: fadB or fadJ

12. 3-hydroxyacyl-CoA dehydratase (3-hydroxyoctanoyl-CoA), EC 4.2.1.17, 4.2.1.74
   (S)-3-Hydroxyoctanoyl-CoA ⇌ Trans-Oct-2-enoyl-CoA + H2O  (cytosol)
   Genes: fadB or fadJ

13. Acyl-CoA dehydrogenase (octanoyl-CoA), EC 1.3.3.6, 1.3.8.7, 1.3.8.8
   Octanoyl-CoA (n-C8:0CoA) + FAD ⇌ Trans-Oct-2-enoyl-CoA + FADH2  (cytosol)
   Genes: fadE

14. Acetyl-CoA C-acyltransferase (octanoyl-CoA) (r), EC 2.3.1.16, 2.3.1.9
   Octanoyl-CoA (n-C8:0CoA) + Acetyl-CoA ⇌ CoA + 3-Oxodecanoyl-CoA  (cytosol)
   Genes: fadI or fadA

15. 3-hydroxyacyl-CoA dehydrogenase (3-oxodecanoyl-CoA), EC 1.1.1.211, 1.1.1.35
   3-Oxodecanoyl-CoA + H+ + NADH ⇌ (S)-3-Hydroxydecanoyl-CoA + NAD+  (cytosol)
   Genes: fadB or fadJ

16. 3-hydroxyacyl-CoA dehydratase (3-hydroxydecanoyl-CoA), EC 4.2.1.17, 4.2.1.74
   (S)-3-Hydroxydecanoyl-CoA ⇌ Trans-Dec-2-enoyl-CoA + H2O  (cytosol)
   Genes: fadB or fadJ

17. Acyl-CoA dehydrogenase (decanoyl-CoA), EC 1.3.99.3
   Decanoyl-CoA (n-C10:0CoA) + FAD ⇌ FADH2 + Trans-Dec-2-enoyl-CoA  (cytosol)
   Genes: fadE

18. Acetyl-CoA C-acyltransferase (decanoyl-CoA) (r), EC 2.3.1.9
   Decanoyl-CoA (n-C10:0CoA) + Acetyl-CoA ⇌ 3-Oxododecanoyl-CoA + CoA  (cytosol)
   Genes: fadI or fadA

19. 3-hydroxyacyl-CoA dehydrogenase (3-oxododecanoyl-CoA), EC 1.1.1.211, 1.1.1.35
   3-Oxododecanoyl-CoA + NADH + H+ ⇌ (S)-3-Hydroxydodecanoyl-CoA + NAD+  (cytosol)
   Genes: fadB or fadJ

20. 3-hydroxyacyl-CoA dehydratase (3-hydroxydodecanoyl-CoA), EC 4.2.1.17, 4.2.1.74
   (S)-3-Hydroxydodecanoyl-CoA ⇌ H2O + Trans-Dodec-2-enoyl-CoA  (cytosol)
   Genes: fadB or fadJ

21. Acyl-CoA dehydrogenase (dodecanoyl-CoA), EC 1.3.3.6, 1.3.8.7, 1.3.8.8
   Dodecanoyl-CoA (n-C12:0CoA) + FAD ⇌ FADH2 + Trans-Dodec-2-enoyl-CoA  (cytosol)
   Genes: fadE

22. Acetyl-CoA C-acyltransferase (dodecanoyl-CoA) (r), EC 2.3.1.16, 2.3.1.9
   Dodecanoyl-CoA (n-C12:0CoA) + Acetyl-CoA ⇌ 3-Oxotetradecanoyl-CoA + CoA  (cytosol)
   Genes: fadI or fadA

23. 3-hydroxyacyl-CoA dehydrogenase (3-oxotetradecanoyl-CoA), EC 1.1.1.211, 1.1.1.35
   3-Oxotetradecanoyl-CoA + NADH + H+ ⇌ (S)-3-Hydroxytetradecanoyl-CoA + NAD+  (cytosol)
   Genes: fadB or fadJ

24. 3-hydroxyacyl-CoA dehydratase (3-hydroxytetradecanoyl-CoA), EC 4.2.1.17, 4.2.1.74
   (S)-3-Hydroxytetradecanoyl-CoA ⇌ H2O + Trans-Tetradec-2-enoyl-CoA  (cytosol)
   Genes: fadB or fadJ

25. Acyl-CoA dehydrogenase (tetradecanoyl-CoA), EC 1.3.3.6, 1.3.8.7, 1.3.8.8
   Tetradecanoyl-CoA (n-C14:0CoA) + FAD ⇌ FADH2 + Trans-Tetradec-2-enoyl-CoA  (cytosol)
   Genes: fadE

26. 3-cis-2-trans-enoyl-CoA isomerase, EC 5.3.3.8
   Tetradecenoyl-CoA (n-C14:1CoA) ⇌ Trans-Tetradec-2-enoyl-CoA  (cytosol)
   Genes: fadB

27. Acetyl-CoA C-acyltransferase (tetradecanoyl-CoA) (r), EC 2.3.1.155, 2.3.1.16, 2.3.1.9
   Tetradecanoyl-CoA (n-C14:0CoA) + Acetyl-CoA ⇌ CoA + 3-Oxohexadecanoyl-CoA  (cytosol)
   Genes: fadI or fadA

28. 3-hydroxyacyl-CoA dehydrogenase (3-oxohexadecanoyl-CoA), EC 1.1.1.211, 1.1.1.35
   NADH + 3-Oxohexadecanoyl-CoA + H+ ⇌ NAD+ + (S)-3-Hydroxyhexadecanoyl-CoA  (cytosol)
   Genes: fadB or fadJ

29. 3-hydroxyacyl-CoA dehydratase (3-hydroxyhexadecanoyl-CoA), EC 4.2.1.17, 4.2.1.74
   (S)-3-Hydroxyhexadecanoyl-CoA ⇌ H2O + Trans-Hexadec-2-enoyl-CoA  (cytosol)
   Genes: fadB or fadJ

30. Acyl-CoA dehydrogenase (hexadecanoyl-CoA), EC 1.3.3.6, 1.3.8.7, 1.3.8.8
   Palmitoyl-CoA (n-C16:0CoA) + FAD ⇌ FADH2 + Trans-Hexadec-2-enoyl-CoA  (cytosol)
   Genes: fadE

31. 3-cis-2-trans-enoyl-CoA isomerase, EC 5.3.3.8
   Hexadecenoyl-CoA (n-C16:1CoA) ⇌ Trans-Hexadec-2-enoyl-CoA  (cytosol)
   Genes: fadB

32. Acetyl-CoA carboxylase, EC 6.4.1.2
   Acetyl-CoA + ATP + Bicarbonate → Malonyl CoA + H+ + ADP + Phosphate  (cytosol)
   Genes: accA and accD and accB and accC

33. Malonyl-CoA-ACP transacylase, EC 2.3.1.-, 2.3.1.0, 2.3.1.39
   Malonyl CoA + Acyl carrier protein ⇌ Malonyl-[acyl-carrier protein] + CoA  (cytosol)
   Genes: acpP and fabD

34. Beta-ketoacyl-ACP synthase, EC 2.3.1.-, 2.3.1.179, 2.3.1.180
   Acetyl-ACP + Malonyl-[acyl-carrier protein] + H+ → Acyl carrier protein + Acetoacetyl-ACP + CO2  (cytosol)
   Genes: fabB or fabF

35. Acetyl-CoA ACP transacylase, EC 2.3.1.-, 2.3.1.179, 2.3.1.180
   Acyl carrier protein + Acetyl-CoA ⇌ Acetyl-ACP + CoA  (cytosol)
   Genes: acpP and fabH

36. Beta-ketoacyl-ACP synthase (2), EC 2.3.1.180
   Malonyl-[acyl-carrier protein] + H+ + Acetyl-CoA → CoA + Acetoacetyl-ACP + CO2  (cytosol)
   Genes: fabH

37. Malonyl-ACP decarboxylase, EC 2.3.1, 4.1.1.87
   Malonyl-[acyl-carrier protein] + H+ → Acetyl-ACP + CO2  (cytosol)
   Genes: fabB

38. Acyl-CoA dehydrogenase (octadecanoyl-CoA)
   Stearoyl-CoA (n-C18:0CoA) + FAD ⇌ FADH2 + Trans-Octadec-2-enoyl-CoA  (cytosol)
   Genes: fadE

39. 3-cis-2-trans-enoyl-CoA isomerase, EC 5.3.3.8
   Octadecenoyl-CoA (n-C18:1CoA) ⇌ Trans-Octadec-2-enoyl-CoA  (cytosol)
   Genes: fadB

40. 3-hydroxyacyl-CoA dehydratase (3-hydroxyoctadecanoyl-CoA), EC 4.2.1.134, 4.2.1.17
   (S)-3-Hydroxyoctadecanoyl-CoA ⇌ H2O + Trans-Octadec-2-enoyl-CoA  (cytosol)
   Genes: fadB or fadJ

41. 3-hydroxyacyl-CoA dehydrogenase (3-oxooctadecanoyl-CoA), peroxisomal, EC 1.1.1.35
   NADH + 3-Oxooctadecanoyl-CoA + H+ ⇌ (S)-3-Hydroxyoctadecanoyl-CoA + NAD+  (cytosol)
   Genes: fadB or fadJ

Genes: atoB, fadI, fadA, accA, accD, accB, accC, fadE, acpP, fabH, fadB, fadJ, fabB, fabF, fabD